output_pathwaytools_HS (PaulineGHG/aucomana): chitin degradation II (Vibrio)
Organism: an organism or community that the file does not name
3 reactions and 2 genes.

reaction | equation | compartment | EC | gene rule | PMID
bifunctional chitinase/lysozyme | chitin + H2O -> 2 a chitodextrin | cytosol | - | CP000802_1_3535 | -
chitotriose β-N-acetylglucosaminidase | N,N',N''-triacetylchitotriose + H2O -> N,N'-diacetylchitobiose + N-Acetyl-D-glucosamine | cytosol | - | CP000802_1_1225 | -
N,N'-diacetylchitobiose β-N-acetylglucosaminidase | N,N'-diacetylchitobiose + H2O -> 2 N-Acetyl-D-glucosamine | cytosol | - | CP000802_1_1225 | -